Pathway: Degradation of aromatic compounds - Luteimonas chenhongjianii
KEGG pathway lum01220
Organism: Luteimonas chenhongjianii (Prokaryotes > Bacteria > other Gammaproteobacteria > Luteimonas)
The steps and any description are KEGG's general ones. This genome's genes are matched to them by orthology.
Only part of this genome's gene assignments is listed here.
Class: Pathway map

Microorganisms are known to be capable of degrading diverse chemical substances including man-made chemicals in the environment that are mostly aromatic compounds. This diagram illustrates combination patterns of reaction modules for biodegradation of aromatic compounds, consisting of three main types of ring dihydroxylation modules, followed by meta- or ortho-cleavage modules, together with an optional preprocessing module for converting methyl group to carboxyl group on the aromatic ring.

## Reactions
- 2-Hydroxymuconate semialdehyde => 2-Hydroxymuconate. 2-Hydroxymuconate semialdehyde + NAD+ + H2O <=> 2-Hydroxymuconate + NADH + H+ (R02762, EC 1.2.1.85). Catalysed by aminomuconate-semialdehyde/2-hydroxymuconate-6-semialdehyde dehydrogenase: CNR27_08240.
- 2-Hydroxy-5-methyl-cis,cis-muconic semialdehyde => 2-Hydroxy-5-methyl-cis,cis-muconate. 2-Hydroxy-5-methyl-cis,cis-muconic semialdehyde + NAD+ + H2O <=> 2-Hydroxy-5-methyl-cis,cis-muconate + NADH + H+ (R05353, EC 1.2.1.85). Catalysed by aminomuconate-semialdehyde/2-hydroxymuconate-6-semialdehyde dehydrogenase: CNR27_08240.
- epsilon-Caprolactone => 6-Hydroxyhexanoic acid. epsilon-Caprolactone + H2O <=> 6-Hydroxyhexanoic acid (R03751, EC 3.1.1.17). Catalysed by gluconolactonase: CNR27_13055.
